Pathway: Microbial metabolism in diverse environments - Burkholderia aenigmatica (part 2 of 3)
KEGG pathway baen01120
Organism: Burkholderia aenigmatica (Prokaryotes > Bacteria > Betaproteobacteria > Burkholderia)
The steps and any description are KEGG's general ones. This genome's genes are matched to them by orthology.

Further reactions
2-Oxoglutarate <=> L-Glutamate. L-Glutamate + NADP+ + H2O <=> 2-Oxoglutarate + Ammonia + NADPH + H+ (R00248, EC 1.4.1.13, 1.4.1.3). Catalysed by glutamate dehydrogenase (NAD(P)+): L3V59_03170; glutamate synthase (NADPH) large chain: L3V59_01715; glutamate synthase (NADPH) small chain: L3V59_01720.
5-Oxopentanoate <=> Glutarate. 5-Oxopentanoate + NAD+ + H2O <=> Glutarate + NADH + H+ (R02401, EC 1.2.1.20). Catalysed by succinate-semialdehyde dehydrogenase / glutarate-semialdehyde dehydrogenase: L3V59_20915, gabD (L3V59_27805), L3V59_31025, L3V59_37545.
Glutarate <=> Glutaryl-CoA. Glutarate + Succinyl-CoA <=> Glutaryl-CoA + Succinate (R13035, EC 2.8.3.-). Catalysed by glutaryl-CoA transferase: L3V59_07690.
Glutaryl-CoA <=> Crotonoyl-CoA. Glutaryl-CoA + Electron-transferring flavoprotein <=> Crotonoyl-CoA + Reduced electron-transferring flavoprotein + CO2 (R02488, EC 1.3.8.6). Catalysed by glutaryl-CoA dehydrogenase: L3V59_03975, L3V59_29790.
L-Lysine <=> D-Lysine (R00460, EC 5.1.1.10). Catalysed by amino-acid racemase: L3V59_12260.
D-Lysine <=> 6-Amino-2-oxohexanoate (R13034). Catalysed by D-lysine oxidase: L3V59_04155, L3V59_25895, L3V59_29035.
Delta1-Piperideine-2-carboxylate <=> L-Pipecolate. L-Pipecolate + NADP+ <=> Delta1-Piperideine-2-carboxylate + NADPH + H+ (R02203, EC 1.5.1.1, 1.5.1.21). Catalysed by delta1-piperideine-2-carboxylate reductase: L3V59_19315; 1-piperideine-2-carboxylate/1-pyrroline-2-carboxylate reductase [NAD(P)H]: L3V59_20620.
L-2-Aminoadipate 6-semialdehyde <=> L-2-Aminoadipate (R13037). Catalysed by L-aminoadipate-semialdehyde dehydrogenase: L3V59_27275.
(R)-2-Hydroxyglutarate <=> 2-Oxoglutarate (R13036, EC 1.1.-.-). Catalysed by (R)-2-hydroxyglutarate dehydrogenase: L3V59_38640.
Glycine <=> L-Serine. 5,10-Methylenetetrahydrofolate + Glycine + H2O <=> Tetrahydrofolate + L-Serine (R00945, EC 2.1.2.1). Catalysed by glycine hydroxymethyltransferase: L3V59_26190, L3V59_31440.
Hydroxypyruvate <=> D-Glycerate. D-Glycerate + NAD+ <=> Hydroxypyruvate + NADH + H+ (R01388, EC 1.1.1.29, 1.1.1.81). Catalysed by glycerate dehydrogenase: L3V59_09300; glyoxylate/hydroxypyruvate/2-ketogluconate reductase: L3V59_05495, L3V59_09800; glyoxylate/hydroxypyruvate reductase: L3V59_16930, L3V59_32570.
D-Glycerate <=> 2-Phospho-D-glycerate. D-Glycerate + ATP <=> 2-Phospho-D-glycerate + ADP (R08572, EC 2.7.1.165). Catalysed by glycerate 2-kinase: L3V59_10990.
2-Phospho-D-glycerate <=> Phosphoenolpyruvate. 2-Phospho-D-glycerate <=> Phosphoenolpyruvate + H2O (R00658, EC 4.2.1.11). Catalysed by enolase 1/2/3: eno (L3V59_12075).
2-Hydroxy-6-oxo-6-phenylhexa-2,4-dienoate <=> 2-Hydroxy-2,4-pentadienoate + Benzoate. 2-Hydroxy-6-oxo-6-phenylhexa-2,4-dienoate + H2O <=> Benzoate + 2-Hydroxy-2,4-pentadienoate (R02606, EC 3.7.1.8). Catalysed by 2,6-dioxo-6-phenylhexa-3-enoate hydrolase: bphD (L3V59_23200).
2-Hydroxy-6-oxo-6-(4'-chlorophenyl)-hexa-2,4-dienoate <=> 2-Hydroxy-2,4-pentadienoate + 4-Chlorobenzoate. 2-Hydroxy-6-oxo-6-(4'-chlorophenyl)-hexa-2,4-dienoate + H2O <=> 4-Chlorobenzoate + 2-Hydroxy-2,4-pentadienoate (R05359, EC 3.7.1.8). Catalysed by 2,6-dioxo-6-phenylhexa-3-enoate hydrolase: bphD.
Nicotine <=> (S)-6-Hydroxynicotine. Nicotine + Acceptor + H2O <=> (S)-6-Hydroxynicotine + Reduced acceptor (R02860, EC 1.5.99.4). Catalysed by nicotine dehydrogenase subunit A: L3V59_37130; nicotine dehydrogenase subunit B: L3V59_37125; nicotine dehydrogenase subunit C: L3V59_37120.
(R)-Nicotine <=> (R)-6-Hydroxynicotine. (R)-Nicotine + Acceptor + H2O <=> (R)-6-Hydroxynicotine + Reduced acceptor (R07946, EC 1.5.99.4). Catalysed by nicotine dehydrogenase subunit A: L3V59_37130; nicotine dehydrogenase subunit B: L3V59_37125; nicotine dehydrogenase subunit C: L3V59_37120.
Acetate <=> Acetyl-CoA. ATP + Acetate + CoA <=> AMP + Diphosphate + Acetyl-CoA (R00235, EC 6.2.1.1). Catalysed by acetyl-CoA synthetase: L3V59_07060, acs (L3V59_12605), L3V59_25325, acs (L3V59_26540), L3V59_37810, L3V59_38060.
10-Formyltetrahydrofolate <=> 5,10-Methenyltetrahydrofolate. 5,10-Methenyltetrahydrofolate + H2O <=> 10-Formyltetrahydrofolate + H+ (R01655, EC 3.5.4.9). Catalysed by methylenetetrahydrofolate dehydrogenase (NADP+) / methenyltetrahydrofolate cyclohydrolase: folD (L3V59_12245).
5,10-Methenyltetrahydrofolate <=> 5,10-Methylenetetrahydrofolate. 5,10-Methylenetetrahydrofolate + NADP+ <=> 5,10-Methenyltetrahydrofolate + NADPH (R01220, EC 1.5.1.5). Catalysed by methylenetetrahydrofolate dehydrogenase (NADP+) / methenyltetrahydrofolate cyclohydrolase: folD.
5,10-Methylenetetrahydrofolate <=> 5-Methyltetrahydrofolate. 5-Methyltetrahydrofolate + NAD+ <=> 5,10-Methylenetetrahydrofolate + NADH + H+ (R07168, EC 1.5.1.54). Catalysed by methylenetetrahydrofolate reductase (NADH): metF (L3V59_00995), L3V59_40575.
5-Aminopentanal <=> 5-Aminopentanoate. 5-Aminopentanal + NAD+ + H2O <=> 5-Aminopentanoate + NADH + H+ (R12215, EC 1.2.1.19). Catalysed by aminobutyraldehyde dehydrogenase: L3V59_38660.
2,5-Dihydroxypyridine <=> N-Formylmaleamic acid. 2,5-Dihydroxypyridine + Oxygen <=> N-Formylmaleamic acid (R09125, EC 1.13.11.9). Catalysed by 2,5-dihydroxypyridine 5,6-dioxygenase: L3V59_37165.
Maleic acid <=> Fumarate (R01087, EC 5.2.1.1). Catalysed by maleate isomerase: L3V59_29075, L3V59_37140.
(2R)-3-Sulfolactate <=> 3-Sulfopyruvate. (2R)-3-Sulfolactate + NAD+ <=> 3-Sulfopyruvate + NADH + H+ (R07136, EC 1.1.1.37). Catalysed by malate dehydrogenase: L3V59_34625.
D-Galactonate <=> 2-Dehydro-3-deoxy-D-galactonate. D-Galactonate <=> 2-Dehydro-3-deoxy-D-galactonate + H2O (R03033, EC 4.2.1.6). Catalysed by galactonate dehydratase: dgoD (L3V59_15345), L3V59_30955, dgoD (L3V59_35860).
L-Aspartate <=> 4-Phospho-L-aspartate. ATP + L-Aspartate <=> ADP + 4-Phospho-L-aspartate (R00480, EC 2.7.2.4). Catalysed by aspartate kinase: L3V59_11880.
4-Phospho-L-aspartate <=> L-Aspartate 4-semialdehyde. L-Aspartate 4-semialdehyde + Orthophosphate + NADP+ <=> 4-Phospho-L-aspartate + NADPH + H+ (R02291, EC 1.2.1.11). Catalysed by aspartate-semialdehyde dehydrogenase: asd (L3V59_09615), asd (L3V59_34750).
L-Ribulose 5-phosphate <=> D-Xylulose 5-phosphate (R05850, EC 5.1.3.4). Catalysed by L-ribulose-5-phosphate 4-epimerase: L3V59_32245.
2-Dehydro-3-deoxy-D-gluconate <=> 2-Dehydro-3-deoxy-6-phospho-D-gluconate. ATP + 2-Dehydro-3-deoxy-D-gluconate <=> ADP + 2-Dehydro-3-deoxy-6-phospho-D-gluconate (R01541, EC 2.7.1.45). Catalysed by 2-dehydro-3-deoxygluconokinase: L3V59_09810.
3-Oxopropanoate <=> Acetyl-CoA. 3-Oxopropanoate + CoA + NAD+ <=> Acetyl-CoA + CO2 + NADH + H+ (R00705, EC 1.2.1.18, 1.2.1.27). Catalysed by malonate-semialdehyde dehydrogenase (acetylating) / methylmalonate-semialdehyde dehydrogenase: L3V59_07810, L3V59_18530, L3V59_20425, L3V59_25320.
3-Oxopropanoate <=> Acetyl-CoA. 3-Oxopropanoate + CoA + NADP+ <=> Acetyl-CoA + CO2 + NADPH + H+ (R00706, EC 1.2.1.18). Catalysed by malonate-semialdehyde dehydrogenase (acetylating) / methylmalonate-semialdehyde dehydrogenase: L3V59_07810, L3V59_18530, L3V59_20425, L3V59_25320.
Glycerone <=> Glycerone phosphate. ATP + Glycerone <=> ADP + Glycerone phosphate (R01011, EC 2.7.1.29). Catalysed by triose/dihydroxyacetone kinase / FAD-AMP lyase (cyclizing): dhaK (L3V59_38580).
(S)-Malate <=> Pyruvate + CO2. (S)-Malate + NADP+ <=> Pyruvate + CO2 + NADPH + H+ (R00216, EC 1.1.1.40). Catalysed by malate dehydrogenase (oxaloacetate-decarboxylating)(NADP+): L3V59_01250, L3V59_02965, L3V59_31980.
N(alpha)-Acetyl-L-2,4-diaminobutyrate <=> L-2,4-Diaminobutanoate. N(alpha)-Acetyl-L-2,4-diaminobutyrate + H2O <=> L-2,4-Diaminobutanoate + Acetate (R09801, EC 3.5.1.125). Catalysed by N2-acetyl-L-2,4-diaminobutanoate deacetylase: L3V59_38205.
Carbazole <=> 2'-Aminobiphenyl-2,3-diol. Carbazole + Oxygen + NADH + H+ <=> 2'-Aminobiphenyl-2,3-diol + NAD+ (R05414, EC 1.14.12.22). Catalysed by carbazole 1,9a-dioxygenase ferredoxin component: L3V59_37625.
Carbazole <=> 2'-Aminobiphenyl-2,3-diol. Carbazole + NADPH + H+ + Oxygen <=> 2'-Aminobiphenyl-2,3-diol + NADP+ (R09512, EC 1.14.12.22). Catalysed by carbazole 1,9a-dioxygenase ferredoxin component: L3V59_37625.
Acetaldehyde <=> Acetate. Acetaldehyde + NAD+ + H2O <=> Acetate + NADH + H+ (R00710, EC 1.2.1.3). Catalysed by aldehyde dehydrogenase (NAD+): L3V59_09940, L3V59_14025, L3V59_37475, L3V59_38740, L3V59_39195.
Acetaldehyde <=> Acetate. Acetaldehyde + NADP+ + H2O <=> Acetate + NADPH + H+ (R00711, EC 1.2.1.-). Catalysed by aldehyde dehydrogenase: L3V59_00710.
Glycolaldehyde <=> Glycolate. Glycolaldehyde + NAD+ + H2O <=> Glycolate + NADH + H+ (R01333, EC 1.2.1.21). Catalysed by lactaldehyde dehydrogenase / glycolaldehyde dehydrogenase: aldA (L3V59_30965).
Glycolate <=> Glyoxylate. Glycolate + NADP+ <=> Glyoxylate + NADPH + H+ (R00465, EC 1.1.1.79). Catalysed by glyoxylate/hydroxypyruvate/2-ketogluconate reductase: L3V59_05495, L3V59_09800; glyoxylate/hydroxypyruvate reductase: L3V59_16930, L3V59_32570.
Glycolate <=> Glyoxylate. Glycolate + Oxygen <=> Glyoxylate + Hydrogen peroxide (R00475, EC 1.1.3.15). Catalysed by glycolate dehydrogenase FAD-linked subunit: L3V59_03530; glycolate dehydrogenase FAD-binding subunit: glcE (L3V59_03525), glcE (L3V59_29185); glycolate dehydrogenase iron-sulfur subunit: glcF (L3V59_03520), glcF (L3V59_29190).
Glycolate <=> Glyoxylate. Glycolate + Acceptor <=> Glyoxylate + Reduced acceptor (R00476, EC 1.1.99.14). Catalysed by glycolate dehydrogenase FAD-linked subunit: L3V59_03530; glycolate dehydrogenase FAD-binding subunit: glcE; glycolate dehydrogenase iron-sulfur subunit: glcF.
Glycolate <=> Glyoxylate. Glycolate + NAD+ <=> Glyoxylate + NADH + H+ (R00717, EC 1.1.1.29). Catalysed by glycerate dehydrogenase: L3V59_09300.
Succinate <=> Succinyl-CoA. Succinyl-CoA + Acetate <=> Acetyl-CoA + Succinate (R10343, EC 2.8.3.18). Catalysed by succinyl-CoA:acetate CoA-transferase: L3V59_19260.
Fumarate + Acetoacetate <=> 4-Fumarylacetoacetate. Acetoacetate + Fumarate <=> 4-Fumarylacetoacetate + H2O (R01364, EC 3.7.1.2). Catalysed by fumarylacetoacetase: fahA (L3V59_04015); fumarylacetoacetate (FAA) hydrolase: L3V59_16695.
(S)-Malate <=> Glyoxylate. (S)-Malate + CoA <=> Acetyl-CoA + H2O + Glyoxylate (R00472, EC 2.3.3.9). Catalysed by malate synthase: aceB (L3V59_11695), L3V59_29200.
Pyruvate <=> Phosphoenolpyruvate. ATP + Pyruvate <=> ADP + Phosphoenolpyruvate (R00200, EC 2.7.1.40). Catalysed by pyruvate kinase: pyk (L3V59_15090).
Phosphoenolpyruvate <=> 3-Phosphonopyruvate (R00661, EC 5.4.2.9). Catalysed by phosphoenolpyruvate phosphomutase: aepX (L3V59_19235).
3-Phosphonopyruvate <=> Phosphonoacetaldehyde. 3-Phosphonopyruvate <=> Phosphonoacetaldehyde + CO2 (R04053, EC 4.1.1.82). Catalysed by phosphonopyruvate decarboxylase: aepY (L3V59_19230).
Phosphonoacetaldehyde <=> Phosphonoacetate. Phosphonoacetaldehyde + NAD+ + H2O <=> Phosphonoacetate + NADH + H+ (R04251, EC 1.2.1.-). Catalysed by phosphonoacetaldehyde dehydrogenase: phnY (L3V59_17900), phnY (L3V59_18765), phnY (L3V59_27455).
Phosphonoacetate <=> Acetate. Phosphonoacetate + H2O <=> Acetate + Orthophosphate (R00318, EC 3.11.1.2). Catalysed by phosphonoacetate hydrolase: phnA (L3V59_17905), phnA (L3V59_27460).
Pyruvate <=> Acetyl-CoA. Pyruvate + CoA + NAD+ <=> Acetyl-CoA + CO2 + NADH + H+ (R00209, EC 1.2.1.104). Catalysed by pyruvate dehydrogenase E1 component: aceE (L3V59_12230), aceE (L3V59_23945); dihydrolipoyl dehydrogenase: lpdA (L3V59_06680), lpdA (L3V59_08205), lpdA (L3V59_12220); pyruvate dehydrogenase E2 component (dihydrolipoyllysine-residue acetyltransferase): L3V59_10420, aceF (L3V59_12225).
Pyruvate + Succinate semialdehyde <=> 2,4-Dihydroxyhept-2-enedioate. Succinate semialdehyde + Pyruvate <=> 2,4-Dihydroxyhept-2-enedioate (R01647, EC 4.1.2.52). Catalysed by 4-hydroxy-2-oxoheptanedioate aldolase: hpaI (L3V59_19985).
Succinate semialdehyde <=> Succinate. Succinate semialdehyde + NAD+ + H2O <=> Succinate + NADH + H+ (R00713, EC 1.2.1.16). Catalysed by succinate-semialdehyde dehydrogenase / glutarate-semialdehyde dehydrogenase: L3V59_20915, gabD, L3V59_31025, L3V59_37545.
Succinate semialdehyde <=> Succinate. Succinate semialdehyde + NADP+ + H2O <=> Succinate + NADPH + H+ (R00714, EC 1.2.1.16, 1.2.1.79). Catalysed by succinate-semialdehyde dehydrogenase / glutarate-semialdehyde dehydrogenase: L3V59_20915, gabD, L3V59_31025, L3V59_37545.
(S)-3-Hydroxybutanoyl-CoA <=> Acetoacetyl-CoA. (S)-3-Hydroxybutanoyl-CoA + NADP+ <=> Acetoacetyl-CoA + NADPH + H+ (R01976, EC 1.1.1.157). Catalysed by 3-hydroxybutyryl-CoA dehydrogenase: L3V59_22435, L3V59_32975, L3V59_35560, L3V59_36390.
2-Hydroxymuconate semialdehyde <=> 3-Carboxy-2-hydroxymuconate semialdehyde. 2-Hydroxymuconate semialdehyde + CO2 <=> 3-Carboxy-2-hydroxymuconate semialdehyde (R02763, EC 4.1.1.-). Catalysed by HCOMODA/2-hydroxy-3-carboxy-muconic semialdehyde decarboxylase: L3V59_37710.
4-Methylcatechol <=> 3-Methyl-cis,cis-hexadienedioate. 4-Methylcatechol + Oxygen <=> 3-Methyl-cis,cis-hexadienedioate (R05299, EC 1.13.11.1). Catalysed by catechol 1,2-dioxygenase: catA.
3-Methyl-cis,cis-hexadienedioate <=> 3-Methylmuconolactone (R09229, EC 5.5.1.1). Catalysed by muconate cycloisomerase: L3V59_33825, L3V59_35290.
Oxaloacetate <=> Phosphoenolpyruvate. GTP + Oxaloacetate <=> GDP + Phosphoenolpyruvate + CO2 (R00431, EC 4.1.1.32). Catalysed by phosphoenolpyruvate carboxykinase (GTP): L3V59_21520.
Oxaloacetate <=> Phosphoenolpyruvate. ITP + Oxaloacetate <=> IDP + Phosphoenolpyruvate + CO2 (R00726, EC 4.1.1.32). Catalysed by phosphoenolpyruvate carboxykinase (GTP): L3V59_21520.
L-Glutamate <=> L-Glutamine. 2 L-Glutamate + NADP+ <=> L-Glutamine + 2-Oxoglutarate + NADPH + H+ (R00114, EC 1.4.1.13). Catalysed by glutamate synthase (NADPH) large chain: L3V59_01715; glutamate synthase (NADPH) small chain: L3V59_01720.
L-Glutamate <=> 2-Oxoglutarate. L-Glutamate + NAD+ + H2O <=> 2-Oxoglutarate + Ammonia + NADH + H+ (R00243, EC 1.4.1.2, 1.4.1.3). Catalysed by glutamate dehydrogenase (NAD(P)+): L3V59_03170; glutamate dehydrogenase: L3V59_23355.
2-Oxoglutarate <=> Succinyl-CoA. 2-Oxoglutarate + CoA + NAD+ <=> Succinyl-CoA + CO2 + NADH + H+ (R08549, EC 1.2.1.105). Catalysed by 2-oxoglutarate dehydrogenase E1 component: L3V59_08195; dihydrolipoyl dehydrogenase: lpdA; 2-oxoglutarate dehydrogenase E2 component (dihydrolipoamide succinyltransferase): odhB (L3V59_08200).
4-Aminobutanoate <=> Succinate semialdehyde. 4-Aminobutanoate + 2-Oxoglutarate <=> Succinate semialdehyde + L-Glutamate (R01648, EC 2.6.1.19). Catalysed by 4-aminobutyrate aminotransferase: L3V59_27800.
L-Glutamate <=> L-Glutamyl-tRNA(Glu). tRNA(Glu) + L-Glutamate + ATP <=> L-Glutamyl-tRNA(Glu) + Diphosphate + AMP (R05578, EC 6.1.1.17). Catalysed by glutamyl-tRNA synthetase: gltX (L3V59_11750).
L-Glutamyl-tRNA(Glu) <=> (S)-4-Amino-5-oxopentanoate. L-Glutamyl-tRNA(Glu) + NADPH + H+ <=> (S)-4-Amino-5-oxopentanoate + tRNA(Glu) + NADP+ (R04109, EC 1.2.1.70). Catalysed by glutamyl-tRNA reductase: hemA (L3V59_02270).
(S)-4-Amino-5-oxopentanoate <=> 5-Aminolevulinate. 5-Aminolevulinate <=> (S)-4-Amino-5-oxopentanoate (R02272, EC 5.4.3.8). Catalysed by glutamate-1-semialdehyde 2,1-aminomutase: hemL (L3V59_04700), L3V59_29055, L3V59_37435.
5-Aminolevulinate <=> Porphobilinogen. 2 5-Aminolevulinate <=> Porphobilinogen + 2 H2O (R00036, EC 4.2.1.24). Catalysed by porphobilinogen synthase: hemB (L3V59_01595).
Porphobilinogen <=> Hydroxymethylbilane. 4 Porphobilinogen + H2O <=> Hydroxymethylbilane + 4 Ammonia (R00084, EC 2.5.1.61). Catalysed by hydroxymethylbilane synthase: hemC (L3V59_14060).
Hydroxymethylbilane <=> Uroporphyrinogen III. Hydroxymethylbilane <=> Uroporphyrinogen III + H2O (R03165, EC 4.2.1.75). Catalysed by uroporphyrinogen III methyltransferase / synthase: hemDX (L3V59_14055).
Uroporphyrinogen III <=> Precorrin 2. 2 S-Adenosyl-L-methionine + Uroporphyrinogen III <=> 2 S-Adenosyl-L-homocysteine + Precorrin 2 (R03194, EC 2.1.1.107). Catalysed by uroporphyrin-III C-methyltransferase: cobA (L3V59_09025), cobA (L3V59_14295), cobA (L3V59_22310); uroporphyrinogen III methyltransferase / synthase: hemDX.
Isocitrate <=> Glyoxylate. Isocitrate <=> Succinate + Glyoxylate (R00479, EC 4.1.3.1). Catalysed by isocitrate/methylisocitrate lyase: aceA, L3V59_25995.
3-Phospho-D-glycerate <=> 3-Phosphonooxypyruvate. 3-Phospho-D-glycerate + NAD+ <=> 3-Phosphonooxypyruvate + NADH + H+ (R01513, EC 1.1.1.95). Catalysed by D-3-phosphoglycerate dehydrogenase / 2-oxoglutarate reductase: L3V59_17825, L3V59_22460.
D-Glyceraldehyde 3-phosphate <=> 3-Phospho-D-glycerate. D-Glyceraldehyde 3-phosphate + NADP+ + H2O <=> 3-Phospho-D-glycerate + NADPH + H+ (R01058, EC 1.2.1.9). Catalysed by glyceraldehyde-3-phosphate dehydrogenase (NADP+): L3V59_31830.
Glycerone phosphate <=> Methylglyoxal. Glycerone phosphate <=> Methylglyoxal + Orthophosphate (R01016, EC 4.2.3.3). Catalysed by methylglyoxal synthase: L3V59_13395.
D-Ribose 5-phosphate <=> 5-Phospho-alpha-D-ribose 1-diphosphate. ATP + D-Ribose 5-phosphate <=> AMP + 5-Phospho-alpha-D-ribose 1-diphosphate (R01049, EC 2.7.6.1). Catalysed by ribose-phosphate pyrophosphokinase: L3V59_16120.
N6-Hydroxy-L-lysine <=> N6-Acetyl-N6-hydroxy-L-lysine. Acetyl-CoA + N6-Hydroxy-L-lysine <=> CoA + N6-Acetyl-N6-hydroxy-L-lysine (R03168, EC 2.3.1.102). Catalysed by acetyl CoA:N6-hydroxylysine acetyl transferase: L3V59_08955, L3V59_08975.
D-Lysine <=> 6-Amino-2-oxohexanoate. D-Lysine + 2-Oxo acid <=> 6-Amino-2-oxohexanoate + D-Amino acid (R02851, EC 2.6.1.21). Catalysed by D-alanine transaminase: L3V59_16595.
Delta1-Piperideine-2-carboxylate <=> L-Pipecolate. L-Pipecolate + NAD+ <=> Delta1-Piperideine-2-carboxylate + NADH + H+ (R02201, EC 1.5.1.1). Catalysed by 1-piperideine-2-carboxylate/1-pyrroline-2-carboxylate reductase [NAD(P)H]: L3V59_20620.
L-Serine <=> O-Acetyl-L-serine. L-Serine + Acetyl-CoA <=> O-Acetyl-L-serine + CoA (R00586, EC 2.3.1.30). Catalysed by serine O-acetyltransferase: cysE (L3V59_11925), L3V59_29595, L3V59_32180.
Hydrogen sulfide + O-Acetyl-L-serine <=> Acetate + L-Cysteine. O-Acetyl-L-serine + Hydrogen sulfide <=> L-Cysteine + Acetate (R00897, EC 2.5.1.47). Catalysed by cysteine synthase: L3V59_09715.
L-Serine <=> 5,10-Methylenetetrahydromethanopterin. L-Serine + 5,6,7,8-Tetrahydromethanopterin <=> 5,10-Methylenetetrahydromethanopterin + Glycine + H2O (R09099, EC 2.1.2.1). Catalysed by glycine hydroxymethyltransferase: L3V59_26190, L3V59_31440.
2-Phospho-D-glycerate <=> 3-Phospho-D-glycerate (R01518, EC 5.4.2.11). Catalysed by 2,3-bisphosphoglycerate-dependent phosphoglycerate mutase: gpmA (L3V59_16400); 2,3-bisphosphoglycerate-dependent phosphoglycerate mutase: L3V59_03265.
alpha-D-Glucose 6-phosphate <=> beta-D-Fructose 6-phosphate (R02740, EC 5.3.1.9). Catalysed by glucose-6-phosphate isomerase: pgi.
Toluate <=> cis-1,2-Dihydroxy-4-methylcyclohexa-3,5-diene-1-carboxylate. Toluate + Oxygen + NADPH + H+ <=> cis-1,2-Dihydroxy-4-methylcyclohexa-3,5-diene-1-carboxylate + NADP+ (R05291, EC 1.14.12.-). Catalysed by benzoate/toluate 1,2-dioxygenase subunit alpha: L3V59_35280; benzoate/toluate 1,2-dioxygenase subunit beta: benB; benzoate/toluate 1,2-dioxygenase reductase component: L3V59_35270.
cis-1,2-Dihydroxy-4-methylcyclohexa-3,5-diene-1-carboxylate <=> 4-Methylcatechol. cis-1,2-Dihydroxy-4-methylcyclohexa-3,5-diene-1-carboxylate + NADP+ <=> 4-Methylcatechol + CO2 + NADPH + H+ (R05293, EC 1.3.1.67). Catalysed by dihydroxycyclohexadiene carboxylate dehydrogenase: L3V59_35265.
Homogentisate <=> 4-Maleylacetoacetate. Homogentisate + Oxygen <=> 4-Maleylacetoacetate (R02519, EC 1.13.11.5). Catalysed by homogentisate 1,2-dioxygenase: hmgA (L3V59_04010).
4-Maleylacetoacetate <=> 4-Fumarylacetoacetate (R03181, EC 5.2.1.2). Catalysed by maleylacetoacetate isomerase: maiA (L3V59_16160), maiA (L3V59_19370).
Benzene-1,2,4-triol <=> 2-Maleylacetate. Benzene-1,2,4-triol + Oxygen <=> 2-Maleylacetate (R03891, EC 1.13.11.37). Catalysed by hydroxyquinol 1,2-dioxygenase: L3V59_07260, L3V59_31570.
Benzene-1,2,4-triol <=> 3-Hydroxy-cis,cis-muconate. Benzene-1,2,4-triol + Oxygen <=> 3-Hydroxy-cis,cis-muconate (R04061, EC 1.13.11.37). Catalysed by hydroxyquinol 1,2-dioxygenase: L3V59_07260, L3V59_31570.
2,5-Dihydroxybenzoate <=> Maleylpyruvate. 2,5-Dihydroxybenzoate + Oxygen <=> Maleylpyruvate (R02656, EC 1.13.11.4). Catalysed by gentisate 1,2-dioxygenase: gtdA (L3V59_19360).
3-Fumarylpyruvate <=> Fumarate + Pyruvate. 3-Fumarylpyruvate + H2O <=> Fumarate + Pyruvate (R01085, EC 3.7.1.20). Catalysed by fumarylpyruvate hydrolase: L3V59_19365, L3V59_22335.
4-Hydroxybenzoate <=> Phenol. 4-Hydroxybenzoate <=> Phenol + CO2 (R01238, EC 4.1.1.61). Catalysed by flavin prenyltransferase: L3V59_02250.
3,4-Dihydroxybenzoate <=> 3-Carboxy-cis,cis-muconate. 3,4-Dihydroxybenzoate + Oxygen <=> 3-Carboxy-cis,cis-muconate (R01631, EC 1.13.11.3). Catalysed by protocatechuate 3,4-dioxygenase, alpha subunit: pcaG (L3V59_19490); protocatechuate 3,4-dioxygenase, beta subunit: pcaH (L3V59_19495).
Formate <=> CO2. Formate + NAD+ <=> H+ + CO2 + NADH (R00519, EC 1.17.1.9). Catalysed by formate dehydrogenase: L3V59_35360; formate dehydrogenase major subunit: fdhF (L3V59_05115), fdnG (L3V59_34895); formate dehydrogenase iron-sulfur subunit: L3V59_05120, fdxH (L3V59_34900); formate dehydrogenase subunit delta: L3V59_05110; formate dehydrogenase subunit gamma: L3V59_05125, L3V59_34905.
4-Hydroxybenzoate <=> 3,4-Dihydroxybenzoate. 4-Hydroxybenzoate + Oxygen + NADPH + H+ <=> 3,4-Dihydroxybenzoate + NADP+ + H2O (R01298, EC 1.14.13.2). Catalysed by p-hydroxybenzoate 3-monooxygenase: pobA (L3V59_29615).
2,3-Dihydroxybenzoate <=> 3-Carboxy-2-hydroxymuconate semialdehyde. 2,3-Dihydroxybenzoate + Oxygen <=> 3-Carboxy-2-hydroxymuconate semialdehyde (R01507, EC 1.13.11.14). Catalysed by 2,3-dihydroxy-p-cumate/2,3-dihydroxybenzoate 3,4-dioxygenase: L3V59_37725.
3-Hydroxybenzoate <=> 2,5-Dihydroxybenzoate. 3-Hydroxybenzoate + Oxygen + NADH + H+ <=> 2,5-Dihydroxybenzoate + NAD+ + H2O (R02589, EC 1.14.13.24). Catalysed by 3-hydroxybenzoate 6-monooxygenase: L3V59_19375.
Benzoate <=> (1R,6S)-1,6-Dihydroxycyclohexa-2,4-diene-1-carboxylate. Benzoate + NADPH + H+ + Oxygen <=> (1R,6S)-1,6-Dihydroxycyclohexa-2,4-diene-1-carboxylate + NADP+ (R05622, EC 1.14.12.10). Catalysed by benzoate/toluate 1,2-dioxygenase subunit alpha: L3V59_35280; benzoate/toluate 1,2-dioxygenase subunit beta: benB; benzoate/toluate 1,2-dioxygenase reductase component: L3V59_35270.
2,3-Dihydroxytoluene <=> 2-Hydroxy-6-keto-2,4-heptadienoate. 2,3-Dihydroxytoluene + Oxygen <=> 2-Hydroxy-6-keto-2,4-heptadienoate (R04089, EC 1.13.11.2). Catalysed by catechol 2,3-dioxygenase: L3V59_23105, L3V59_30380.
Methylamine <=> Formaldehyde. Methylamine + H2O + 2 Amicyanin <=> Formaldehyde + Ammonia + 2 Reduced amicyanin + 2 H+ (R00606, EC 1.4.9.1). Catalysed by quinohemoprotein amine dehydrogenase: peaA (L3V59_33245); methylamine dehydrogenase light chain: L3V59_26030; methylamine dehydrogenase heavy chain: L3V59_26045.
Formaldehyde <=> Formate. Formaldehyde + NAD+ + H2O <=> Formate + NADH + H+ (R00604, EC 1.2.1.46). Catalysed by glutathione-independent formaldehyde dehydrogenase: L3V59_05735, fdhA (L3V59_26230).
S-(Hydroxymethyl)glutathione <=> S-Formylglutathione. S-(Hydroxymethyl)glutathione + NAD+ <=> S-Formylglutathione + NADH + H+ (R06983, EC 1.1.1.284). Catalysed by S-(hydroxymethyl)glutathione dehydrogenase / alcohol dehydrogenase: L3V59_05800, L3V59_14970.
S-Formylglutathione <=> Formate. S-Formylglutathione + H2O <=> Formate + Glutathione (R00527, EC 3.1.2.12). Catalysed by S-formylglutathione hydrolase: fghA (L3V59_05815), fghA (L3V59_14965).
Formaldehyde <=> 5,10-Methylenetetrahydromethanopterin. 5,6,7,8-Tetrahydromethanopterin + Formaldehyde <=> 5,10-Methylenetetrahydromethanopterin + H2O (R08058, EC 4.2.1.147). Catalysed by 5,6,7,8-tetrahydromethanopterin hydro-lyase: fae (L3V59_31035).
Toluene <=> o-Cresol. Toluene + Oxygen + NADH + H+ <=> o-Cresol + NAD+ + H2O (R03560, EC 1.14.13.243). Catalysed by phenol/toluene 2-monooxygenase (NADH) P3/A3: L3V59_30360; phenol/toluene 2-monooxygenase (NADH) P1/A1: L3V59_30350; phenol/toluene 2-monooxygenase (NADH) P2/A2: L3V59_30355; phenol/toluene 2-monooxygenase (NADH) P4/A4: L3V59_30365; phenol/toluene 2-monooxygenase (NADH) P5/A5: L3V59_30370; phenol/toluene 2-monooxygenase (NADH) P0/A0: L3V59_30345.
o-Cresol <=> 2,3-Dihydroxytoluene. o-Cresol + Oxygen + NADH + H+ <=> 2,3-Dihydroxytoluene + NAD+ + H2O (R03608, EC 1.14.13.243). Catalysed by phenol/toluene 2-monooxygenase (NADH) P3/A3: L3V59_30360; phenol/toluene 2-monooxygenase (NADH) P1/A1: L3V59_30350; phenol/toluene 2-monooxygenase (NADH) P2/A2: L3V59_30355; phenol/toluene 2-monooxygenase (NADH) P4/A4: L3V59_30365; phenol/toluene 2-monooxygenase (NADH) P5/A5: L3V59_30370; phenol/toluene 2-monooxygenase (NADH) P0/A0: L3V59_30345.
3-Hydroxybenzaldehyde <=> 3-Hydroxybenzoate. 3-Hydroxybenzaldehyde + NAD+ + H2O <=> 3-Hydroxybenzoate + NADH + H+ (R07667, EC 1.2.1.28). Catalysed by benzaldehyde dehydrogenase (NAD): L3V59_14860, L3V59_41680.
4-Hydroxybenzaldehyde <=> 4-Hydroxybenzoate. 4-Hydroxybenzaldehyde + NAD+ + H2O <=> 4-Hydroxybenzoate + NADH + H+ (R01293, EC 1.2.1.28). Catalysed by benzaldehyde dehydrogenase (NAD): L3V59_14860, L3V59_41680.
D-Gluconic acid <=> 6-Phospho-D-gluconate. ATP + D-Gluconic acid <=> ADP + 6-Phospho-D-gluconate (R01737, EC 2.7.1.12). Catalysed by gluconokinase: L3V59_03145.
D-Gluconic acid <=> 2-Keto-D-gluconic acid. D-Gluconic acid + NADP+ <=> 2-Keto-D-gluconic acid + NADPH + H+ (R01739, EC 1.1.1.215). Catalysed by glyoxylate/hydroxypyruvate/2-ketogluconate reductase: L3V59_05495, L3V59_09800.
D-Gluconic acid <=> 2-Keto-D-gluconic acid. D-Gluconic acid + FAD <=> 2-Keto-D-gluconic acid + FADH2 (R01741, EC 1.1.99.3). Catalysed by gluconate 2-dehydrogenase alpha chain: L3V59_19910; gluconate 2-dehydrogenase gamma chain: L3V59_19905.
L-Aspartate 4-semialdehyde <=> (2S,4S)-4-Hydroxy-2,3,4,5-tetrahydrodipicolinate. L-Aspartate 4-semialdehyde + Pyruvate <=> (2S,4S)-4-Hydroxy-2,3,4,5-tetrahydrodipicolinate + H2O (R10147, EC 4.3.3.7). Catalysed by 4-hydroxy-tetrahydrodipicolinate synthase: dapA (L3V59_12015), dapA (L3V59_16880), L3V59_22060, L3V59_28975.
(2S,3S)-2-Acetamido-3-hydroxy-4-aminobutyrate <=> 4-Amino-L-allothreonine. (2S,3S)-2-Acetamido-3-hydroxy-4-aminobutyrate + H2O <=> 4-Amino-L-allothreonine + Acetate (R13639, EC 3.5.1.125). Catalysed by N2-acetyl-L-2,4-diaminobutanoate deacetylase: L3V59_38205.
2-Oxohept-3-enedioate <=> 2,4-Dihydroxyhept-2-enedioate. 2-Oxohept-3-enedioate + H2O <=> 2,4-Dihydroxyhept-2-enedioate (R04132, EC 4.2.1.-). Catalysed by 2-oxo-hept-3-ene-1,7-dioate hydratase: hpaH (L3V59_19980).
3-Hydroxypimeloyl-CoA <=> 3-Oxopimeloyl-CoA. 3-Hydroxypimeloyl-CoA + NAD+ <=> 3-Oxopimeloyl-CoA + NADH + H+ (R05305, EC 1.1.1.35). Catalysed by 3-hydroxyacyl-CoA dehydrogenase: L3V59_10880, L3V59_15615, L3V59_16535.
3-Oxopimeloyl-CoA <=> Glutaryl-CoA. 3-Oxopimeloyl-CoA + CoA <=> Glutaryl-CoA + Acetyl-CoA (R05586, EC 2.3.1.16). Catalysed by acetyl-CoA acyltransferase: L3V59_15610.
Xanthine <=> Urate. Xanthine + NAD+ + H2O <=> Urate + NADH + H+ (R02103, EC 1.17.1.4). Catalysed by xanthine dehydrogenase small subunit: xdhA (L3V59_04075); xanthine dehydrogenase large subunit: xdhB (L3V59_04080).
5-Hydroxyisourate <=> 5-Hydroxy-2-oxo-4-ureido-2,5-dihydro-1H-imidazole-5-carboxylate. 5-Hydroxyisourate + H2O <=> 5-Hydroxy-2-oxo-4-ureido-2,5-dihydro-1H-imidazole-5-carboxylate (R06601, EC 3.5.2.17). Catalysed by 5-hydroxyisourate hydrolase: uraH (L3V59_11225).
(S)-Allantoin <=> Allantoate. (S)-Allantoin + H2O <=> Allantoate (R02425, EC 3.5.2.5). Catalysed by allantoinase: puuE (L3V59_11275).
Allantoate <=> (S)-Ureidoglycolate + Urea. Allantoate + H2O <=> (S)-Ureidoglycolate + Urea (R02422, EC 3.5.3.4). Catalysed by allantoicase: alc (L3V59_03065), alc (L3V59_11265).
Urea <=> HCO3- + Ammonia. Urea + 2 H2O <=> HCO3- + 2 Ammonia (R13420, EC 3.5.1.5). Catalysed by urease subunit alpha: ureC (L3V59_04410); urease subunit beta: L3V59_04415; urease subunit gamma: ureA (L3V59_04420).
Ammonia <=> L-Glutamine. ATP + L-Glutamate + Ammonia <=> ADP + Orthophosphate + L-Glutamine (R00253, EC 6.3.1.2). Catalysed by glutamine synthetase: glnA (L3V59_12295), L3V59_12395, L3V59_17100, L3V59_24895.
(S)-Ureidoglycine <=> (S)-Ureidoglycolate. (S)-Ureidoglycine + H2O <=> (S)-Ureidoglycolate + Ammonia (R05554, EC 3.5.3.26). Catalysed by (S)-ureidoglycine aminohydrolase: L3V59_28135.
(S)-Allantoin <=> (R)(-)-Allantoin (R03925, EC 5.1.99.3). Catalysed by allantoin racemase: L3V59_11280, L3V59_18505, L3V59_43030.
Urate <=> 5-Hydroxyisourate. Urate + NADH + H+ + Oxygen <=> 5-Hydroxyisourate + NAD+ + H2O (R09514, EC 1.14.13.113). Catalysed by FAD-dependent urate hydroxylase: L3V59_32725.
Acrylic acid <=> Propenoyl-CoA. Acetyl-CoA + Acrylic acid <=> Acetate + Propenoyl-CoA (R05509, EC 2.8.3.12). Catalysed by glutaconate CoA-transferase, subunit B: L3V59_21870.
Acrylic acid <=> Acrylamide. Acrylic acid + Ammonia <=> Acrylamide + H2O (R05551, EC 3.5.1.4). Catalysed by amidase: L3V59_01000, L3V59_19585, L3V59_23390, L3V59_32900, L3V59_38805, L3V59_39610.
Sulfite <=> Sulfate. Sulfite + Quinone + H2O <=> Sulfate + Hydroquinone (R11487, EC 1.8.5.6). Catalysed by sulfite dehydrogenase (quinone) subunit SoeA: L3V59_18695; sulfite dehydrogenase (quinone) subunit SoeB: L3V59_18700.
O-Succinyl-L-homoserine + Hydrogen sulfide <=> L-Homocysteine + Succinate (R01288, EC 2.5.1.-). Catalysed by O-succinylhomoserine sulfhydrylase: L3V59_34815.
Hydrogen sulfide <=> Polysulfide. n Hydrogen sulfide + n Quinone <=> Polysulfide + n Hydroquinone (R10152, EC 1.8.5.4). Catalysed by sulfide:quinone oxidoreductase: L3V59_09885.
3-Oxoadipate <=> 2-Maleylacetate. 3-Oxoadipate + NAD+ <=> 2-Maleylacetate + NADH + H+ (R02988, EC 1.3.1.32). Catalysed by maleylacetate reductase: L3V59_07250, L3V59_31565.
3-Oxoadipate <=> 2-Maleylacetate. 3-Oxoadipate + NADP+ <=> 2-Maleylacetate + NADPH + H+ (R02989, EC 1.3.1.32). Catalysed by maleylacetate reductase: L3V59_07250, L3V59_31565.
3-Oxoadipate <=> 3-Oxoadipyl-CoA. Succinyl-CoA + 3-Oxoadipate <=> Succinate + 3-Oxoadipyl-CoA (R02990, EC 2.8.3.6). Catalysed by 3-oxoadipate CoA-transferase, alpha subunit: L3V59_29620; 3-oxoadipate CoA-transferase, beta subunit: L3V59_29625.
Methanethiol <=> Hydrogen sulfide. Methanethiol + Oxygen + H2O <=> Hydrogen sulfide + Formaldehyde + Hydrogen peroxide (R01851, EC 1.8.3.4). Catalysed by methanethiol oxidase: L3V59_14815.
Thiosulfate <=> Sulfite. Thiosulfate + Cyanide ion <=> Sulfite + Thiocyanate (R01931, EC 2.8.1.1). Catalysed by thiosulfate/3-mercaptopyruvate sulfurtransferase: L3V59_34340.
Parapyruvate <=> Pyruvate. Parapyruvate <=> 2 Pyruvate (R00008, EC 4.1.3.17). Catalysed by 4-hydroxy-4-methyl-2-oxoglutarate aldolase: L3V59_39055.
D-Glucose 1-phosphate <=> UDP-glucose. UTP + D-Glucose 1-phosphate <=> Diphosphate + UDP-glucose (R00289, EC 2.7.7.9). Catalysed by UTP--glucose-1-phosphate uridylyltransferase: galU (L3V59_03735), galU (L3V59_07850), galU (L3V59_34860).
UDP-glucose <=> UDP-glucuronate. UDP-glucose + H2O + 2 NAD+ <=> UDP-glucuronate + 2 NADH + 2 H+ (R00286, EC 1.1.1.22). Catalysed by UDPglucose 6-dehydrogenase: L3V59_05220, L3V59_24585, L3V59_34060.
4-Carboxy-4-hydroxy-2-oxoadipate <=> Pyruvate + Oxaloacetate. 4-Carboxy-4-hydroxy-2-oxoadipate <=> Oxaloacetate + Pyruvate (R00350, EC 4.1.3.17). Catalysed by 4-hydroxy-4-methyl-2-oxoglutarate aldolase: L3V59_39055.
(R)-Lactate <=> Pyruvate. (R)-Lactate + NAD+ <=> Pyruvate + NADH + H+ (R00704, EC 1.1.1.28). Catalysed by D-lactate dehydrogenase: L3V59_04035.
Ethanol <=> Acetaldehyde. Ethanol + NADP+ <=> Acetaldehyde + NADPH + H+ (R00746, EC 1.1.1.2). Catalysed by alcohol dehydrogenase (NADP+): L3V59_17680.
Ethanol <=> Acetaldehyde. Ethanol + NAD+ <=> Acetaldehyde + NADH + H+ (R00754, EC 1.1.1.1). Catalysed by alcohol dehydrogenase: L3V59_31480; S-(hydroxymethyl)glutathione dehydrogenase / alcohol dehydrogenase: L3V59_05800, L3V59_14970; alcohol dehydrogenase, propanol-preferring: adhP (L3V59_21450), L3V59_41585.
D-Fructose 1-phosphate <=> Glycerone phosphate. D-Fructose 1-phosphate <=> Glycerone phosphate + D-Glyceraldehyde (R02568, EC 4.1.2.13). Catalysed by fructose-bisphosphate aldolase, class I: L3V59_26225; fructose-bisphosphate aldolase, class II: fba.
alpha-D-Glucose <=> beta-D-Glucose (R01602, EC 5.1.3.3). Catalysed by aldose 1-epimerase: L3V59_02935.
beta-D-Glucose <=> beta-D-Glucose 6-phosphate. ATP + beta-D-Glucose <=> ADP + beta-D-Glucose 6-phosphate (R01600, EC 2.7.1.2). Catalysed by glucokinase: L3V59_04715.
alpha-D-Glucose <=> alpha-D-Glucose 6-phosphate. ATP + alpha-D-Glucose <=> ADP + alpha-D-Glucose 6-phosphate (R01786, EC 2.7.1.2). Catalysed by glucokinase: L3V59_04715.
D-Glucose 1-phosphate <=> alpha-D-Glucose 6-phosphate (R00959, EC 5.4.2.2). Catalysed by phosphomannomutase / phosphoglucomutase: L3V59_04375.
Butanal <=> Butanoyl-CoA. Butanal + CoA + NAD+ <=> Butanoyl-CoA + NADH + H+ (R01172, EC 1.2.1.10, 1.2.1.87). Catalysed by acetaldehyde dehydrogenase: L3V59_23080, L3V59_23180, L3V59_37690; acetaldehyde/propanal dehydrogenase: L3V59_21745, L3V59_30400.
Butanoyl-CoA <=> Crotonoyl-CoA. Butanoyl-CoA + NAD+ <=> Crotonoyl-CoA + NADH + H+ (R01171, EC 1.3.1.44). Catalysed by enoyl-[acyl-carrier protein] reductase / trans-2-enoyl-CoA reductase (NAD+): fabV (L3V59_28200).
myo-Inositol <=> 2,4,6/3,5-Pentahydroxycyclohexanone. myo-Inositol + NAD+ <=> 2,4,6/3,5-Pentahydroxycyclohexanone + NADH + H+ (R01183, EC 1.1.1.18). Catalysed by myo-inositol 2-dehydrogenase / D-chiro-inositol 1-dehydrogenase: L3V59_07790, iolG (L3V59_15450).
2,4,6/3,5-Pentahydroxycyclohexanone <=> 3D-3,5/4-Trihydroxycyclohexane-1,2-dione. 2,4,6/3,5-Pentahydroxycyclohexanone <=> 3D-3,5/4-Trihydroxycyclohexane-1,2-dione + H2O (R02782, EC 4.2.1.44). Catalysed by inosose dehydratase: iolE (L3V59_07755), L3V59_07795.
